Naphthalene degradation (SMP0667125)

Organism: Pseudomonas aeruginosa
Category: Metabolite Pathway / Metabolic
Propagated by homology from SMP0658806

Summary
Naphthalene degradation involves a series of enzymatic reactionsin which bacteria use as both a carbon and energy source. Naphthalene, a polycyclic aromatic hydrocarbon (PAH), enters bacterial cells by passive diffusion across the cell membrane due to its hydrophobicity. Once within the cell, naphthalene is activated by the enzyme naphthalene dioxygenase, which produces cis-1,2-dihydroxynaphthalene. This intermediate is further metabolized by a series of enzymatic reactions, including ring cleavage, hydroxylation, and oxidation, to produce metabolites such as Gentisate and Catechol, which enter the Tyrosine metabolism and benzoate degradation pathways for energy generation and biosynthesis.